Terpenoid backbone biosynthesis in Eubacterium rectale DSM 17629
Subsystem of AGORA2 Eubacterium rectale DSM 17629, a genome-scale metabolic model of Eubacterium rectale DSM 17629, version 2.01. It holds 14 reactions and 9 genes.

reaction | equation | compartment | EC | gene rule | PMID
1-deoxy-D-xylulose 5-phosphate synthase | Glyceraldehyde 3-phosphate + proton + Pyruvate -> Carbon dioxide + 1-deoxy-D-xylulose 5-phosphate | cytosol | 4.1.3.37 | 657318.4.1084.peg or 657318.4.1594.peg | -
1-deoxy-D-xylulose reductoisomerase, reversible | 1-deoxy-D-xylulose 5-phosphate + proton + Nicotinamide adenine dinucleotide phosphate - reduced <-> 2-C-methyl-D-erythritol 4-phosphate + Nicotinamide adenine dinucleotide phosphate | cytosol | 1.1.1.267 | EUR_13510 | -
2-C-methyl-D-erythritol 4-phosphate cytidylyltransferase | 2-C-methyl-D-erythritol 4-phosphate + CTP + proton -> 4-(cytidine 5-diphospho)-2-C-methyl-D-erythritol + Diphosphate | cytosol | 2.7.7.60 | EUR_03730 | -
4-(cytidine 5-diphospho)-2-C-methyl-D-erythritol kinase | 4-(cytidine 5-diphospho)-2-C-methyl-D-erythritol + ATP -> 2-phospho-4-(cytidine 5-diphospho)-2-C-methyl-D-erythritol + ADP + proton | cytosol | 2.7.1.148 | EUR_20280 | -
2-C-methyl-D-erythritol 2,4-cyclodiphosphate synthase | 2-phospho-4-(cytidine 5-diphospho)-2-C-methyl-D-erythritol -> 2-C-methyl-D-erythritol 2,4-cyclodiphosphate + CMP | cytosol | 4.6.1.12 | EUR_10140 | -
2C-methyl-D-erythritol 2,4 cyclodiphosphate dehydratase | 2-C-methyl-D-erythritol 2,4-cyclodiphosphate + Nicotinamide adenine dinucleotide - reduced -> 1-hydroxy-2-methyl-2-(E)-butenyl 4-diphosphate + Water + Nicotinamide adenine dinucleotide | cytosol | 1.17.7.1 | EUR_13490 | -
1-hydroxy-2-methyl-2-(E)-butenyl 4-diphosphate reductase (dmpp) | 1-hydroxy-2-methyl-2-(E)-butenyl 4-diphosphate + proton + Nicotinamide adenine dinucleotide - reduced -> Dimethylallyl diphosphate + Water + Nicotinamide adenine dinucleotide | cytosol | 1.17.1.2 | EUR_12130 | -
4-hydroxy-3-methylbut-2-enyl diphosphate reductase (NADP), reversible | 1-hydroxy-2-methyl-2-(E)-butenyl 4-diphosphate + proton + Nicotinamide adenine dinucleotide phosphate - reduced <-> Dimethylallyl diphosphate + Water + Nicotinamide adenine dinucleotide phosphate | cytosol | 1.17.1.2 | EUR_12130 | -
1-hydroxy-2-methyl-2-(E)-butenyl 4-diphosphate reductase (ipdp) | 1-hydroxy-2-methyl-2-(E)-butenyl 4-diphosphate + proton + Nicotinamide adenine dinucleotide - reduced -> Water + Isopentenyl diphosphate + Nicotinamide adenine dinucleotide | cytosol | 1.17.1.2 | EUR_12130 | -
geranylgeranyltranstransferase | 2-trans,6-trans,10-trans-geranylgeranyl diphosphate(3-) + Isopentenyl diphosphate -> all-trans-Pentaprenyl diphosphate + Diphosphate | cytosol | 2.5.1.81 | EUR_12300 | -
trans-pentaprenyltranstransferase | Isopentenyl diphosphate + all-trans-Pentaprenyl diphosphate -> all-trans-Hexaprenyl diphosphate + Diphosphate | cytosol | 2.5.1.90 | EUR_12300 | -
trans-hexaprenyltranstransferase | all-trans-Hexaprenyl diphosphate + Isopentenyl diphosphate -> all-trans-Heptaprenyl diphosphate + Diphosphate | cytosol | 2.5.1.30 | unknown gene and EUR_12300 | -
all-trans-Heptaprenyltransferase | all-trans-Heptaprenyl diphosphate + Isopentenyl diphosphate -> all-trans-Octaprenyl diphosphate + Diphosphate | cytosol | 2.5.1.90 | - | -
isopentenyl-diphosphateNAD(P)+ oxidoreductase | 1-hydroxy-2-methyl-2-(E)-butenyl 4-diphosphate + proton + Nicotinamide adenine dinucleotide phosphate - reduced -> Water + Isopentenyl diphosphate + Nicotinamide adenine dinucleotide phosphate | cytosol | 1.17.1.2 | EUR_12130 | -